1155766.14 (emmamglass/PATHGENN): Chlorocyclohexane and chlorobenzene degradation
Organism: Enterococcus faecium Aus0004
12 reactions and 5 genes.
The model file names no subsystems; reactions are grouped by the subsystem or pathway that their identifiers have in BiGG, VMH, KEGG or MetaCyc, so a group may be only a fragment of its pathway.
Identifiers like pig:EGT29_02090 are KEGG genes, often of other species, which seem to stand in for this genome's matching genes.

- 2,6-Dichlorohydroquinone + H2O + O2 <-> Cl- + 2-Chloromaleylacetate + 2 H+ in the cytosol. 26DICHDIOX-RXN (EC 1.13.11.-), encoded by pig:EGT29_02090.
- 2,4,5-Trichloro-2,5-cyclohexadiene-1-ol + H2O <-> 2,5-Dichloro-2,5-cyclohexadiene-1,4-diol + H+ + Cl- in the cytosol. LINB2-RXN (EC 3.8.1.5), encoded by dia:Dtpsy_1592.
- 1,3,4,6-Tetrachloro-1,4-cyclohexadiene + H2O <-> H+ + Cl- + 2,4,5-Trichloro-2,5-cyclohexadiene-1-ol in the cytosol. 1,3,4,6-Tetrachloro-1,4-cyclohexadiene chlorohydrolase (EC 3.8.1.5), encoded by dia:Dtpsy_1592.
- beta-BHC + H2O <-> beta-2,3,4,5,6-Pentachlorocyclohexanol + H+ + Cl- in the cytosol. beta-hexachlorocyclohexane halidohydrolase (EC 3.8.1.5), encoded by dia:Dtpsy_1592.
- H2O + beta-2,3,4,5,6-Pentachlorocyclohexanol <-> beta-2,3,5,6-Tetrachloro-1,4-cyclohexanediol + H+ + Cl- in the cytosol. beta-2,3,4,5,6-Pentachlorocyclohexanol halidohydrolase (EC 3.8.1.5), encoded by dia:Dtpsy_1592.
- Chloroacetic acid + H2O <-> H+ + Cl- + Glycolate in the cytosol. Chloroacetic acid halidohydrolase (EC 3.8.1.2, 3.8.1.3), encoded by efc:EFAU004_00208.
- trans-4-Carboxymethylenebut-2-en-4-olide + H2O <-> Maleylacetate + H+ in the cytosol. 4-carboxymethylenebut-2-en-4-olide lactonohydrolase (EC 3.1.1.45), encoded by llu:AKJ09_01258.
- 4-Carboxymethylenebut-2-en-4-olide + H2O <-> H+ + Maleylacetate in the cytosol. 4-Carboxymethylenebut-2-en-4-olide lactonohydrolase (EC 3.1.1.45), encoded by llu:AKJ09_01258.
- 2,5-Dichloro-carboxymethylenebut-2-en-4-olide + H2O -> 2,5-Dichloro-4-oxohex-2-enedioate + H+ in the cytosol. 4-carboxymethylenebut-2-en-4-olide lactonohydrolase (EC 3.1.1.45), encoded by llu:AKJ09_01258.
- 2,3,5-Trichlorodienelactone + H2O -> 2,3,5-Trichloromaleylacetate + H+ in the cytosol. 2,3,5-trichlorodienelactone lactonohydrolase (EC 3.1.1.45), encoded by llu:AKJ09_01258.
- Protoanemonin + H2O <-> cis-Acetylacrylate + H+ in the cytosol. Protoanemonin lactonohydrolase (EC 3.1.1.45), encoded by llu:AKJ09_01258.
- 4-Chlorocatechol + O2 -> 5-Chloro-2-hydroxymuconic semialdehyde + H+ in the cytosol. rxn03706 (EC 1.13.11.2), encoded by efc:EFAU004_02325.